TBE6-bin-01_model_KBase_model (celawson87/reverseEcology): D-Glutamine and D-glutamate metabolism
Organism: an organism or community that the file does not name
4 reactions and 4 genes.
The model file names no subsystems; reactions are grouped by the subsystem or pathway that their identifiers have in BiGG, VMH, KEGG or MetaCyc, so a group may be only a fragment of its pathway.

1. UDP-N-acetylmuramate:L-alanine ligase (ADP-forming), EC 6.3.2.8
   ATP + L-Alanine + UDP-MurNAc => ADP + Phosphate + H+ + UDP-N-acetylmuramoyl-L-alanine  (cytosol_0)
   Genes: TBE6-bin-01.genome.CDS.1724

2. UDP-N-acetylmuramoyl-L-alanine:D-glutamate ligase(ADP-forming), EC 6.3.2.9
   ATP + D-Glutamate + UDP-N-acetylmuramoyl-L-alanine => ADP + Phosphate + H+ + UDP-N-acetylmuramoyl-L-alanyl-D-glutamate  (cytosol_0)
   Genes: TBE6-bin-01.genome.CDS.385

3. glutamate racemase, EC 5.1.1.3
   L-Glutamate <=> D-Glutamate  (cytosol_0)
   Genes: TBE6-bin-01.genome.CDS.1585

4. D glutamate hydro lyase cyclizing 5 oxo D proline forming, EC 4.2.1.48
   D-Glutamate <=> H2O + 5-Oxo-D-proline  (cytosol_0)
   Genes: TBE6-bin-01.genome.CDS.2685